# Metabolic pathways - Xanthomonas campestris pv. campestris ATCC 33913 (part 2 of 8)
KEGG pathway xcc01100
Organism: Xanthomonas campestris pv. campestris ATCC 33913 (Prokaryotes > Bacteria > other Gammaproteobacteria > Xanthomonas)
Genes are placed on KEGG's reference pathway by orthology. The organism may not use every step.

Valine/isoleucine biosynthesis, pyruvate => valine / 2-oxobutanoate => isoleucine (module M00019, complete in this genome):
(5) 3-Methyl-2-oxobutanoic acid <=> L-Valine. L-Valine + 2-Oxoglutarate <=> 3-Methyl-2-oxobutanoic acid + L-Glutamate (R01214, EC 2.6.1.42). Catalysed by branched-chain amino acid aminotransferase: ilvE (XCC0850).
(6) New starting compound: 2-Oxobutanoate <=> (S)-2-Aceto-2-hydroxybutanoate. Pyruvate + 2-Oxobutanoate <=> (S)-2-Aceto-2-hydroxybutanoate + CO2 (R08648, EC 2.2.1.6). Catalysed by acetolactate synthase I/II/III large subunit: ilvG; acetolactate synthase II small subunit: ilvM.
(7) (S)-2-Aceto-2-hydroxybutanoate <=> (R)-3-Hydroxy-3-methyl-2-oxopentanoate (R05069, EC 1.1.1.86). Catalysed by ketol-acid reductoisomerase: ilvC.
(8) (R)-3-Hydroxy-3-methyl-2-oxopentanoate => (R)-2,3-Dihydroxy-3-methylpentanoate. (R)-2,3-Dihydroxy-3-methylpentanoate + NADP+ <=> (R)-3-Hydroxy-3-methyl-2-oxopentanoate + NADPH + H+ (R05068, EC 1.1.1.86). Catalysed by ketol-acid reductoisomerase: ilvC.
(9) (R)-2,3-Dihydroxy-3-methylpentanoate <=> (S)-3-Methyl-2-oxopentanoic acid. (R)-2,3-Dihydroxy-3-methylpentanoate <=> (S)-3-Methyl-2-oxopentanoic acid + H2O (R05070, EC 4.2.1.9). Catalysed by dihydroxy-acid dehydratase: ilvD.
(10) (S)-3-Methyl-2-oxopentanoic acid <=> L-Isoleucine. L-Isoleucine + 2-Oxoglutarate <=> (S)-3-Methyl-2-oxopentanoic acid + L-Glutamate (R02199, EC 2.6.1.42). Catalysed by branched-chain amino acid aminotransferase: ilvE.

Heme biosynthesis, plants and bacteria, glutamate => heme (module M00121, complete in this genome):
(1) L-Glutamate <=> L-Glutamyl-tRNA(Glu). tRNA(Glu) + L-Glutamate + ATP <=> L-Glutamyl-tRNA(Glu) + Diphosphate + AMP (R05578, EC 6.1.1.17). Catalysed by glutamyl-tRNA synthetase: gluS (XCC2686).
(2) L-Glutamyl-tRNA(Glu) <=> (S)-4-Amino-5-oxopentanoate. L-Glutamyl-tRNA(Glu) + NADPH + H+ <=> (S)-4-Amino-5-oxopentanoate + tRNA(Glu) + NADP+ (R04109, EC 1.2.1.70). Catalysed by glutamyl-tRNA reductase: hemA (XCC0868).
(3) (S)-4-Amino-5-oxopentanoate <=> 5-Aminolevulinate. 5-Aminolevulinate <=> (S)-4-Amino-5-oxopentanoate (R02272, EC 5.4.3.8). Catalysed by glutamate-1-semialdehyde 2,1-aminomutase: hemL (XCC3272).
(4) 5-Aminolevulinate <=> Porphobilinogen. 2 5-Aminolevulinate <=> Porphobilinogen + 2 H2O (R00036, EC 4.2.1.24). Catalysed by porphobilinogen synthase: hemB (XCC3956).
(5) Porphobilinogen <=> Hydroxymethylbilane. 4 Porphobilinogen + H2O <=> Hydroxymethylbilane + 4 Ammonia (R00084, EC 2.5.1.61). Catalysed by hydroxymethylbilane synthase: hemC (XCC3511).
(6) Hydroxymethylbilane <=> Uroporphyrinogen III. Hydroxymethylbilane <=> Uroporphyrinogen III + H2O (R03165, EC 4.2.1.75). Catalysed by uroporphyrinogen-III synthase: hemD (XCC0198).
(7) Uroporphyrinogen III <=> Coproporphyrinogen III. Uroporphyrinogen III <=> Coproporphyrinogen III + 4 CO2 (R03197, EC 4.1.1.37). Catalysed by uroporphyrinogen decarboxylase: hemE (XCC2844).
(8) Coproporphyrinogen III <=> Protoporphyrinogen IX. Coproporphyrinogen III + Oxygen <=> Protoporphyrinogen IX + 2 CO2 + 2 H2O (R03220, EC 1.3.3.3). Catalysed by coproporphyrinogen III oxidase: hemF (XCC4019). Alternatively: Coproporphyrinogen III + 2 S-Adenosyl-L-methionine <=> Protoporphyrinogen IX + 2 CO2 + 2 L-Methionine + 2 5'-Deoxyadenosine (R06895, EC 1.3.98.3). Catalysed by oxygen-independent coproporphyrinogen III oxidase: XCC2092.
(9) Protoporphyrinogen IX <=> Protoporphyrin. Protoporphyrinogen IX + 3 Acceptor <=> Protoporphyrin + 3 Reduced acceptor (R12605, EC 1.3.99.-). Catalysed by protoporphyrinogen IX oxidase: XCC1355.
(10) Protoporphyrin <=> Heme. Protoporphyrin + Fe2+ <=> Heme + 2 H+ (R00310, EC 4.98.1.1). Catalysed by protoporphyrin/coproporphyrin ferrochelatase: hemH (XCC4095).

Histidine biosynthesis, PRPP => histidine (module M00026, complete in this genome):
(1) 5-Phospho-alpha-D-ribose 1-diphosphate <=> 1-(5-Phospho-D-ribosyl)-ATP. 1-(5-Phospho-D-ribosyl)-ATP + Diphosphate <=> ATP + 5-Phospho-alpha-D-ribose 1-diphosphate (R01071, EC 2.4.2.17). Catalysed by ATP phosphoribosyltransferase: hisG (XCC1808).
(2) 1-(5-Phospho-D-ribosyl)-ATP <=> Phosphoribosyl-AMP. 1-(5-Phospho-D-ribosyl)-ATP + H2O <=> Phosphoribosyl-AMP + Diphosphate (R04035, EC 3.6.1.31). Catalysed by phosphoribosyl-AMP cyclohydrolase / phosphoribosyl-ATP pyrophosphohydrolase: hisI (XCC1815).
(3) Phosphoribosyl-AMP <=> 5-(5-Phospho-D-ribosylaminoformimino)-1-(5-phosphoribosyl)-imidazole-4-carboxamide. Phosphoribosyl-AMP + H2O <=> 5-(5-Phospho-D-ribosylaminoformimino)-1-(5-phosphoribosyl)-imidazole-4-carboxamide (R04037, EC 3.5.4.19). Catalysed by phosphoribosyl-AMP cyclohydrolase / phosphoribosyl-ATP pyrophosphohydrolase: hisI.
(4) 5-(5-Phospho-D-ribosylaminoformimino)-1-(5-phosphoribosyl)-imidazole-4-carboxamide <=> N-(5'-Phospho-D-1'-ribulosylformimino)-5-amino-1-(5''-phospho-D-ribosyl)-4-imidazolecarboxamide (R04640, EC 5.3.1.16). Catalysed by phosphoribosylformimino-5-aminoimidazole carboxamide ribotide isomerase: hisA (XCC1813).
(5) N-(5'-Phospho-D-1'-ribulosylformimino)-5-amino-1-(5''-phospho-D-ribosyl)-4-imidazolecarboxamide <=> D-erythro-1-(Imidazol-4-yl)glycerol 3-phosphate. N-(5'-Phospho-D-1'-ribulosylformimino)-5-amino-1-(5''-phospho-D-ribosyl)-4-imidazolecarboxamide + L-Glutamine <=> D-erythro-1-(Imidazol-4-yl)glycerol 3-phosphate + 1-(5'-Phosphoribosyl)-5-amino-4-imidazolecarboxamide + L-Glutamate (R04558, EC 4.3.2.10). Catalysed by imidazole glycerol-phosphate synthase subunit HisF: hisF (XCC1814); imidazole glycerol-phosphate synthase subunit HisH: hisH (XCC1812).
(6) D-erythro-1-(Imidazol-4-yl)glycerol 3-phosphate <=> 3-(Imidazol-4-yl)-2-oxopropyl phosphate. D-erythro-1-(Imidazol-4-yl)glycerol 3-phosphate <=> 3-(Imidazol-4-yl)-2-oxopropyl phosphate + H2O (R03457, EC 4.2.1.19). Catalysed by imidazoleglycerol-phosphate dehydratase / histidinol-phosphatase: hisB (XCC1811).
(7) 3-(Imidazol-4-yl)-2-oxopropyl phosphate <=> L-Histidinol phosphate. L-Histidinol phosphate + 2-Oxoglutarate <=> 3-(Imidazol-4-yl)-2-oxopropyl phosphate + L-Glutamate (R03243, EC 2.6.1.9). Catalysed by histidinol-phosphate aminotransferase: hisC (XCC1569), hisC (XCC1810), hisC (XCC3275).
(8) L-Histidinol phosphate <=> L-Histidinol. L-Histidinol phosphate + H2O <=> L-Histidinol + Orthophosphate (R03013, EC 3.1.3.15). Catalysed by imidazoleglycerol-phosphate dehydratase / histidinol-phosphatase: hisB.
(9) L-Histidinol <=> L-Histidinal. L-Histidinol + NAD+ <=> L-Histidinal + NADH + H+ (R03012, EC 1.1.1.23). Catalysed by histidinol dehydrogenase: hisD (XCC1809).
(10) L-Histidinal <=> L-Histidine. L-Histidinal + H2O + NAD+ <=> L-Histidine + NADH + H+ (R01163, EC 1.1.1.23). Catalysed by histidinol dehydrogenase: hisD.

Glycolysis (Embden-Meyerhof pathway), glucose => pyruvate (module M00001, complete in this genome):
(1) alpha-D-Glucose <=> alpha-D-Glucose 6-phosphate. ATP + alpha-D-Glucose <=> ADP + alpha-D-Glucose 6-phosphate (R01786, EC 2.7.1.2). Catalysed by glucokinase: glk (XCC2137), glk (XCC2886), glk (XCC2943).
(2) alpha-D-Glucose 6-phosphate <=> D-Fructose 6-phosphate. Reaction R13199 (pgi), as in step 9 of module M00004.
(3) D-Fructose 6-phosphate <=> D-Fructose 1,6-bisphosphate. ATP + D-Fructose 6-phosphate <=> ADP + D-Fructose 1,6-bisphosphate (R00756, EC 2.7.1.11). Catalysed by ATP-dependent phosphofructokinase / diphosphate-dependent phosphofructokinase: pfkA (XCC3292).
(4) D-Fructose 1,6-bisphosphate <=> Glycerone phosphate + D-Glyceraldehyde 3-phosphate (R01068, EC 4.1.2.13). Catalysed by fructose-bisphosphate aldolase, class I: XCC3185.
(5) Glycerone phosphate <=> D-Glyceraldehyde 3-phosphate. D-Glyceraldehyde 3-phosphate <=> Glycerone phosphate (R01015, EC 5.3.1.1). Catalysed by triosephosphate isomerase (TIM): tpiA (XCC2531).
(6) D-Glyceraldehyde 3-phosphate <=> 3-Phospho-D-glyceroyl phosphate. D-Glyceraldehyde 3-phosphate + Orthophosphate + NAD+ <=> 3-Phospho-D-glyceroyl phosphate + NADH + H+ (R01061, EC 1.2.1.12). Catalysed by glyceraldehyde 3-phosphate dehydrogenase (phosphorylating): gapA (XCC3192).
(7) 3-Phospho-D-glyceroyl phosphate <=> 3-Phospho-D-glycerate. ATP + 3-Phospho-D-glycerate <=> ADP + 3-Phospho-D-glyceroyl phosphate (R01512, EC 2.7.2.3). Catalysed by phosphoglycerate kinase: pgk (XCC3188).
(8) 3-Phospho-D-glycerate <=> 2-Phospho-D-glycerate. 2-Phospho-D-glycerate <=> 3-Phospho-D-glycerate (R01518, EC 5.4.2.11). Catalysed by 2,3-bisphosphoglycerate-dependent phosphoglycerate mutase: XCC0747, gpm (XCC2712).
(9) 2-Phospho-D-glycerate <=> Phosphoenolpyruvate. 2-Phospho-D-glycerate <=> Phosphoenolpyruvate + H2O (R00658, EC 4.2.1.11). Catalysed by enolase 1/2/3: eno (XCC1700).
(10) Phosphoenolpyruvate <=> Pyruvate. ATP + Pyruvate <=> ADP + Phosphoenolpyruvate (R00200, EC 2.7.1.40). Catalysed by pyruvate kinase: pykA (XCC3186).

Lysine biosynthesis, succinyl-DAP pathway, aspartate => lysine (module M00016, complete in this genome):
(1) L-Aspartate <=> 4-Phospho-L-aspartate. ATP + L-Aspartate <=> ADP + 4-Phospho-L-aspartate (R00480, EC 2.7.2.4). Catalysed by bifunctional aspartokinase / homoserine dehydrogenase 1: metL (XCC1800); bifunctional diaminopimelate decarboxylase / aspartate kinase: lysA (XCC2741).
(2) 4-Phospho-L-aspartate <=> L-Aspartate 4-semialdehyde. L-Aspartate 4-semialdehyde + Orthophosphate + NADP+ <=> 4-Phospho-L-aspartate + NADPH + H+ (R02291, EC 1.2.1.11). Catalysed by aspartate-semialdehyde dehydrogenase: asd (XCC2549).
(3) L-Aspartate 4-semialdehyde <=> (2S,4S)-4-Hydroxy-2,3,4,5-tetrahydrodipicolinate. L-Aspartate 4-semialdehyde + Pyruvate <=> (2S,4S)-4-Hydroxy-2,3,4,5-tetrahydrodipicolinate + H2O (R10147, EC 4.3.3.7). Catalysed by 4-hydroxy-tetrahydrodipicolinate synthase: dapA (XCC1741).
(4) (2S,4S)-4-Hydroxy-2,3,4,5-tetrahydrodipicolinate <=> 2,3,4,5-Tetrahydrodipicolinate. 2,3,4,5-Tetrahydrodipicolinate + NAD+ + H2O <=> (2S,4S)-4-Hydroxy-2,3,4,5-tetrahydrodipicolinate + NADH + H+ (R04198, EC 1.17.1.8). Catalysed by 4-hydroxy-tetrahydrodipicolinate reductase: dapB (XCC1840). Alternatively: 2,3,4,5-Tetrahydrodipicolinate + NADP+ + H2O <=> (2S,4S)-4-Hydroxy-2,3,4,5-tetrahydrodipicolinate + NADPH + H+ (R04199, EC 1.17.1.8). Catalysed by 4-hydroxy-tetrahydrodipicolinate reductase: dapB.
(5) 2,3,4,5-Tetrahydrodipicolinate <=> N-Succinyl-2-L-amino-6-oxoheptanedioate. Succinyl-CoA + 2,3,4,5-Tetrahydrodipicolinate + H2O <=> CoA + N-Succinyl-2-L-amino-6-oxoheptanedioate (R04365, EC 2.3.1.117). Catalysed by 2,3,4,5-tetrahydropyridine-2,6-dicarboxylate N-succinyltransferase: dapD (XCC1384).
(6) N-Succinyl-2-L-amino-6-oxoheptanedioate <=> N-Succinyl-LL-2,6-diaminoheptanedioate. N-Succinyl-LL-2,6-diaminoheptanedioate + 2-Oxoglutarate <=> N-Succinyl-2-L-amino-6-oxoheptanedioate + L-Glutamate (R04475, EC 2.6.1.17). Catalysed by acetylornithine/N-succinyldiaminopimelate aminotransferase: argD (XCC3282).
(7) N-Succinyl-LL-2,6-diaminoheptanedioate <=> LL-2,6-Diaminoheptanedioate. N-Succinyl-LL-2,6-diaminoheptanedioate + H2O <=> Succinate + LL-2,6-Diaminoheptanedioate (R02734, EC 3.5.1.18). Catalysed by succinyl-diaminopimelate desuccinylase: dapE (XCC1387).
(8) LL-2,6-Diaminoheptanedioate <=> meso-2,6-Diaminoheptanedioate (R02735, EC 5.1.1.7). Catalysed by diaminopimelate epimerase: dapF (XCC3499).
(9) meso-2,6-Diaminoheptanedioate <=> L-Lysine. meso-2,6-Diaminoheptanedioate <=> L-Lysine + CO2 (R00451, EC 4.1.1.20). Catalysed by diaminopimelate decarboxylase: lysA (XCC3055); bifunctional diaminopimelate decarboxylase / aspartate kinase: lysA.

Cobalamin biosynthesis, cobyrinate a,c-diamide => cobalamin (module M00122, complete in this genome):
(1) Cob(II)yrinate a,c diamide <=> Adenosyl cobyrinate a,c diamide. 2 ATP + 2 Cob(II)yrinate a,c diamide + [Reduced NADPH---hemoprotein reductase] <=> 2 Triphosphate + 2 Adenosyl cobyrinate a,c diamide + [Oxidized NADPH---hemoprotein reductase] (R12184, EC 2.5.1.17). Catalysed by cob(I)alamin adenosyltransferase: XCC0796; cob(I)alamin adenosyltransferase: btuR (XCC3064).
(2) Adenosyl cobyrinate a,c diamide <=> Adenosyl cobyrinate hexaamide. Adenosyl cobyrinate a,c diamide + 4 L-Glutamine + 4 ATP + 4 H2O <=> Adenosyl cobyrinate hexaamide + 4 L-Glutamate + 4 Orthophosphate + 4 ADP (R05225, EC 6.3.5.10). Catalysed by adenosylcobyric acid synthase: XCC3061.
(3) Adenosyl cobyrinate hexaamide <=> Adenosyl cobinamide. ATP + Adenosyl cobyrinate hexaamide + (R)-1-Aminopropan-2-ol <=> ADP + Orthophosphate + Adenosyl cobinamide (R07302, EC 6.3.1.10). Catalysed by adenosylcobinamide-phosphate synthase: cobD (XCC3062).
(4) Adenosyl cobinamide <=> Adenosyl cobinamide phosphate. Adenosyl cobinamide + ATP <=> Adenosyl cobinamide phosphate + ADP (R05221, EC 2.7.1.156). Catalysed by adenosylcobinamide kinase / adenosylcobinamide-phosphate guanylyltransferase: cobU (XCC3060). Alternatively: Adenosyl cobinamide + GTP <=> Adenosyl cobinamide phosphate + GDP (R06558, EC 2.7.1.156). Catalysed by adenosylcobinamide kinase / adenosylcobinamide-phosphate guanylyltransferase: cobU.
* Alternative to steps 3-4: Adenosyl cobyrinate hexaamide <=> Adenosyl cobinamide phosphate. Adenosyl cobyrinate hexaamide + D-1-Aminopropan-2-ol O-phosphate + ATP <=> Adenosyl cobinamide phosphate + ADP + Orthophosphate (R06529, EC 6.3.1.10). Catalysed by adenosylcobinamide-phosphate synthase: cobD.
(5) Adenosyl cobinamide phosphate <=> Adenosine-GDP-cobinamide. Adenosyl cobinamide phosphate + GTP <=> Adenosine-GDP-cobinamide + Diphosphate (R05222, EC 2.7.7.62). Catalysed by adenosylcobinamide kinase / adenosylcobinamide-phosphate guanylyltransferase: cobU.
(6) New starting compound: Dimethylbenzimidazole <=> N1-(5-Phospho-alpha-D-ribosyl)-5,6-dimethylbenzimidazole. Nicotinate D-ribonucleotide + Dimethylbenzimidazole <=> Nicotinate + N1-(5-Phospho-alpha-D-ribosyl)-5,6-dimethylbenzimidazole + H+ (R04148, EC 2.4.2.21). Catalysed by nicotinate-nucleotide--dimethylbenzimidazole phosphoribosyltransferase: cobT (XCC3059).
(7) N1-(5-Phospho-alpha-D-ribosyl)-5,6-dimethylbenzimidazole <=> alpha-Ribazole. N1-(5-Phospho-alpha-D-ribosyl)-5,6-dimethylbenzimidazole + H2O <=> alpha-Ribazole + Orthophosphate (R04594, EC 3.1.3.73). Catalysed by alpha-ribazole phosphatase: XCC3058.
(8) Adenosine-GDP-cobinamide + alpha-Ribazole <=> Cobamide coenzyme. Cobamide coenzyme + GMP <=> Adenosine-GDP-cobinamide + alpha-Ribazole (R05223, EC 2.7.8.26). Catalysed by adenosylcobinamide-GDP ribazoletransferase: cobS (XCC3057).

Riboflavin biosynthesis, plants and bacteria, GTP => riboflavin/FMN/FAD (module M00125, complete in this genome):
(1) GTP <=> 2,5-Diamino-6-(5-phospho-D-ribosylamino)pyrimidin-4(3H)-one. GTP + 4 H2O <=> Formate + 2,5-Diamino-6-(5-phospho-D-ribosylamino)pyrimidin-4(3H)-one + 2 Orthophosphate (R00425, EC 3.5.4.25). Catalysed by GTP cyclohydrolase II: ribA (XCC3740); 3,4-dihydroxy 2-butanone 4-phosphate synthase / GTP cyclohydrolase II: ribA (XCC0696).
(2) 2,5-Diamino-6-(5-phospho-D-ribosylamino)pyrimidin-4(3H)-one <=> 5-Amino-6-(5'-phosphoribosylamino)uracil. 2,5-Diamino-6-(5-phospho-D-ribosylamino)pyrimidin-4(3H)-one + H2O <=> 5-Amino-6-(5'-phosphoribosylamino)uracil + Ammonia (R03459, EC 3.5.4.26). Catalysed by diaminohydroxyphosphoribosylaminopyrimidine deaminase / 5-amino-6-(5-phosphoribosylamino)uracil reductase: ribD (XCC0693).
(3) 5-Amino-6-(5'-phosphoribosylamino)uracil <=> 5-Amino-6-(5'-phospho-D-ribitylamino)uracil. 5-Amino-6-(5'-phospho-D-ribitylamino)uracil + NADP+ <=> 5-Amino-6-(5'-phosphoribosylamino)uracil + NADPH + H+ (R03458, EC 1.1.1.193). Catalysed by diaminohydroxyphosphoribosylaminopyrimidine deaminase / 5-amino-6-(5-phosphoribosylamino)uracil reductase: ribD.
(4) 5-Amino-6-(5'-phospho-D-ribitylamino)uracil <=> 5-Amino-6-(1-D-ribitylamino)uracil. 5-Amino-6-(5'-phospho-D-ribitylamino)uracil + H2O <=> 5-Amino-6-(1-D-ribitylamino)uracil + Orthophosphate (R07280, EC 3.1.3.104). Catalysed by FMN hydrolase / 5-amino-6-(5-phospho-D-ribitylamino)uracil phosphatase: XCC3903.
(5) New starting compound: D-Ribulose 5-phosphate <=> L-3,4-Dihydroxybutan-2-one 4-phosphate. D-Ribulose 5-phosphate <=> L-3,4-Dihydroxybutan-2-one 4-phosphate + Formate (R07281, EC 4.1.99.12). Catalysed by 3,4-dihydroxy 2-butanone 4-phosphate synthase / GTP cyclohydrolase II: ribA.
(6) 5-Amino-6-(1-D-ribitylamino)uracil + L-3,4-Dihydroxybutan-2-one 4-phosphate <=> 6,7-Dimethyl-8-(D-ribityl)lumazine. 5-Amino-6-(1-D-ribitylamino)uracil + L-3,4-Dihydroxybutan-2-one 4-phosphate <=> 6,7-Dimethyl-8-(D-ribityl)lumazine + 2 H2O + Orthophosphate (R04457, EC 2.5.1.78). Catalysed by 6,7-dimethyl-8-ribityllumazine synthase: ribH (XCC0697).
(7) 6,7-Dimethyl-8-(D-ribityl)lumazine <=> Riboflavin. 2 6,7-Dimethyl-8-(D-ribityl)lumazine <=> Riboflavin + 5-Amino-6-(1-D-ribitylamino)uracil (R00066, EC 2.5.1.9). Catalysed by riboflavin synthase: ribE (XCC0695).
(8) Riboflavin <=> FMN. ATP + Riboflavin <=> ADP + FMN (R00549, EC 2.7.1.26). Catalysed by riboflavin kinase / FMN adenylyltransferase: ribF (XCC1154).
(9) FMN <=> FAD. ATP + FMN <=> Diphosphate + FAD (R00161, EC 2.7.7.2). Catalysed by riboflavin kinase / FMN adenylyltransferase: ribF.

Methionine salvage pathway (module M00034, complete in this genome):
(1) L-Methionine <=> S-Adenosyl-L-methionine. Orthophosphate + Diphosphate + S-Adenosyl-L-methionine <=> ATP + L-Methionine + H2O (R00177, EC 2.5.1.6). Catalysed by S-adenosylmethionine synthetase: metK (XCC0761).
(2) S-Adenosyl-L-methionine <=> S-Adenosylmethioninamine. S-Adenosyl-L-methionine + H+ <=> S-Adenosylmethioninamine + CO2 (R00178, EC 4.1.1.50). Catalysed by S-adenosylmethionine decarboxylase: speD (XCC0473).
(3) S-Adenosylmethioninamine <=> 5'-Methylthioadenosine. S-Adenosylmethioninamine + Putrescine <=> 5'-Methylthioadenosine + Spermidine (R01920, EC 2.5.1.16). Catalysed by spermidine synthase: XCC1548, speE (XCC3869).
(4) 5'-Methylthioadenosine <=> 5-Methylthio-D-ribose. Reaction R01401. No gene is listed for this step.
(5) 5-Methylthio-D-ribose <=> S-Methyl-5-thio-D-ribose 1-phosphate. Reaction R04143. No gene is listed for this step.
* Alternative to steps 4-5: 5'-Methylthioadenosine <=> S-Methyl-5-thio-D-ribose 1-phosphate. 5'-Methylthioadenosine + Orthophosphate <=> Adenine + S-Methyl-5-thio-D-ribose 1-phosphate (R01402, EC 2.4.2.28). Catalysed by purine-nucleoside/S-methyl-5'-thioadenosine phosphorylase / adenosine deaminase: XCC3087.
(6) S-Methyl-5-thio-D-ribose 1-phosphate <=> S-Methyl-5-thio-D-ribulose 1-phosphate (R04420, EC 5.3.1.23). Catalysed by methylthioribose-1-phosphate isomerase: XCC1573.
(7) S-Methyl-5-thio-D-ribulose 1-phosphate <=> 2,3-Diketo-5-methylthiopentyl-1-phosphate. S-Methyl-5-thio-D-ribulose 1-phosphate <=> 2,3-Diketo-5-methylthiopentyl-1-phosphate + H2O (R07392, EC 4.2.1.109). Catalysed by methylthioribulose-1-phosphate dehydratase: XCC1820.
(8) 2,3-Diketo-5-methylthiopentyl-1-phosphate <=> 2-Hydroxy-3-keto-5-methylthiopentenyl-1-phosphate. Reaction R07393. No gene is listed for this step.
(9) 2-Hydroxy-3-keto-5-methylthiopentenyl-1-phosphate <=> 1,2-Dihydroxy-5-(methylthio)pent-1-en-3-one. Reaction R07394. No gene is listed for this step.
* Alternative to steps 8-9: 2,3-Diketo-5-methylthiopentyl-1-phosphate <=> 1,2-Dihydroxy-5-(methylthio)pent-1-en-3-one. 2,3-Diketo-5-methylthiopentyl-1-phosphate + H2O <=> 1,2-Dihydroxy-5-(methylthio)pent-1-en-3-one + Orthophosphate (R07395, EC 3.1.3.77). Catalysed by enolase-phosphatase E1: XCC1818.
(10) 1,2-Dihydroxy-5-(methylthio)pent-1-en-3-one <=> 4-Methylthio-2-oxobutanoic acid. 1,2-Dihydroxy-5-(methylthio)pent-1-en-3-one + Oxygen <=> 4-Methylthio-2-oxobutanoic acid + Formate (R07364, EC 1.13.11.54). Catalysed by 1,2-dihydroxy-3-keto-5-methylthiopentene dioxygenase: XCC1819.
(11) 4-Methylthio-2-oxobutanoic acid <=> L-Methionine. 4-Methylthio-2-oxobutanoic acid + L-Glutamate <=> L-Methionine + 2-Oxoglutarate (R07396, EC 2.6.1.57). Catalysed by aromatic-amino-acid transaminase: tyrB (XCC0097).

Leucine degradation, leucine => acetoacetate + acetyl-CoA (module M00036, complete in this genome):
(1) L-Leucine <=> 4-Methyl-2-oxopentanoate. L-Leucine + 2-Oxoglutarate <=> 4-Methyl-2-oxopentanoate + L-Glutamate (R01090, EC 2.6.1.42). Catalysed by branched-chain amino acid aminotransferase: ilvE.
(2) 4-Methyl-2-oxopentanoate + Enzyme N6-(lipoyl)lysine => [Dihydrolipoyllysine-residue (2-methylpropanoyl)transferase] S-(3-methylbutanoyl)dihydrolipoyllysine. 4-Methyl-2-oxopentanoate + Thiamin diphosphate <=> 3-Methyl-1-hydroxybutyl-ThPP + CO2 (R07601, EC 1.2.4.4). Catalysed by 2-oxoisovalerate dehydrogenase E1 component subunit alpha: pdhA (XCC0430); 2-oxoisovalerate dehydrogenase E1 component subunit beta: pdhB (XCC0429). Then: 3-Methyl-1-hydroxybutyl-ThPP + Enzyme N6-(lipoyl)lysine <=> [Dihydrolipoyllysine-residue (2-methylpropanoyl)transferase] S-(3-methylbutanoyl)dihydrolipoyllysine + Thiamin diphosphate (R07602, EC 1.2.4.4). Catalysed by 2-oxoisovalerate dehydrogenase E1 component subunit alpha: pdhA; 2-oxoisovalerate dehydrogenase E1 component subunit beta: pdhB.
(3) [Dihydrolipoyllysine-residue (2-methylpropanoyl)transferase] S-(3-methylbutanoyl)dihydrolipoyllysine <=> 3-Methylbutanoyl-CoA + Enzyme N6-(dihydrolipoyl)lysine. 3-Methylbutanoyl-CoA + Enzyme N6-(dihydrolipoyl)lysine <=> CoA + [Dihydrolipoyllysine-residue (2-methylpropanoyl)transferase] S-(3-methylbutanoyl)dihydrolipoyllysine (R04097, EC 2.3.1.168). Catalysed by 2-oxoisovalerate dehydrogenase E2 component (dihydrolipoyl transacylase): pdhB (XCC0427).
(4) Enzyme N6-(dihydrolipoyl)lysine <=> Enzyme N6-(lipoyl)lysine. Reaction R07618 (lpdA, ldp), as in step 6 of module M00009.
(5) From the product of step 3: 3-Methylbutanoyl-CoA <=> 3-Methylcrotonyl-CoA. 3-Methylbutanoyl-CoA + FAD <=> 3-Methylcrotonyl-CoA + FADH2 (R04095, EC 1.3.8.4). Catalysed by isovaleryl-CoA dehydrogenase: acdA (XCC0246).
(6) 3-Methylcrotonyl-CoA <=> 3-Methylglutaconyl-CoA. ATP + 3-Methylcrotonyl-CoA + HCO3- <=> ADP + Orthophosphate + 3-Methylglutaconyl-CoA (R04138, EC 6.4.1.4). Catalysed by 3-methylcrotonyl-CoA carboxylase alpha subunit: accC (XCC0244); 3-methylcrotonyl-CoA carboxylase beta subunit: accD (XCC0245).
(7) 3-Methylglutaconyl-CoA <=> (S)-3-Hydroxy-3-methylglutaryl-CoA. (S)-3-Hydroxy-3-methylglutaryl-CoA <=> 3-Methylglutaconyl-CoA + H2O (R02085, EC 4.2.1.18). Catalysed by methylglutaconyl-CoA hydratase: XCC1833.
(8) (S)-3-Hydroxy-3-methylglutaryl-CoA <=> Acetoacetate. (S)-3-Hydroxy-3-methylglutaryl-CoA <=> Acetyl-CoA + Acetoacetate (R01360, EC 4.1.3.4). Catalysed by hydroxymethylglutaryl-CoA lyase: mvaB (XCC1832).

Deoxyribonucleotide biosynthesis, ADP/GDP/CDP/UDP => dATP/dGTP/dCTP/dUTP (module M00053, complete in this genome):
(1) ADP <=> dADP. dADP + Thioredoxin disulfide + H2O <=> Thioredoxin + ADP (R02017, EC 1.17.4.1). Catalysed by ribonucleoside-diphosphate reductase alpha chain: nrdA (XCC3986); ribonucleoside-diphosphate reductase beta chain: nrdB (XCC3985).
(2) dADP <=> dATP. ATP + dADP <=> ADP + dATP (R01137, EC 2.7.4.6). Catalysed by nucleoside-diphosphate kinase: ndk (XCC1981).
(3) New starting compound: GDP <=> dGDP. dGDP + Thioredoxin disulfide + H2O <=> GDP + Thioredoxin (R02019, EC 1.17.4.1). Catalysed by ribonucleoside-diphosphate reductase alpha chain: nrdA; ribonucleoside-diphosphate reductase beta chain: nrdB.
(4) dGDP <=> dGTP. ATP + dGDP <=> ADP + dGTP (R01857, EC 2.7.4.6). Catalysed by nucleoside-diphosphate kinase: ndk.
(5) New starting compound: CDP <=> dCDP. dCDP + Thioredoxin disulfide + H2O <=> Thioredoxin + CDP (R02024, EC 1.17.4.1). Catalysed by ribonucleoside-diphosphate reductase alpha chain: nrdA; ribonucleoside-diphosphate reductase beta chain: nrdB.
(6) dCDP <=> dCTP. ATP + dCDP <=> ADP + dCTP (R02326, EC 2.7.4.6). Catalysed by nucleoside-diphosphate kinase: ndk.
(7) New starting compound: UDP <=> dUDP. dUDP + Thioredoxin disulfide + H2O <=> Thioredoxin + UDP (R02018, EC 1.17.4.1). Catalysed by ribonucleoside-diphosphate reductase alpha chain: nrdA; ribonucleoside-diphosphate reductase beta chain: nrdB.
(8) dUDP <=> dUTP. ATP + dUDP <=> ADP + dUTP (R02331, EC 2.7.4.6). Catalysed by nucleoside-diphosphate kinase: ndk.

Siroheme biosynthesis, glutamyl-tRNA => siroheme (module M00846, complete in this genome):
(1) L-Glutamyl-tRNA(Glu) <=> (S)-4-Amino-5-oxopentanoate. Reaction R04109 (hemA), as in step 2 of module M00121.
(2) (S)-4-Amino-5-oxopentanoate <=> 5-Aminolevulinate. Reaction R02272 (hemL), as in step 3 of module M00121.
(3) 5-Aminolevulinate <=> Porphobilinogen. Reaction R00036 (hemB), as in step 4 of module M00121.
(4) Porphobilinogen <=> Hydroxymethylbilane. Reaction R00084 (hemC), as in step 5 of module M00121.
(5) Hydroxymethylbilane <=> Uroporphyrinogen III. Reaction R03165 (hemD), as in step 6 of module M00121.
(6) Uroporphyrinogen III <=> Precorrin 2. 2 S-Adenosyl-L-methionine + Uroporphyrinogen III <=> 2 S-Adenosyl-L-homocysteine + Precorrin 2 (R03194, EC 2.1.1.107). Catalysed by uroporphyrin-III C-methyltransferase / precorrin-2 dehydrogenase / sirohydrochlorin ferrochelatase: cysG (XCC3181); uroporphyrin-III C-methyltransferase: cysG (XCC2010); uroporphyrin-III C-methyltransferase: XCC0197.
(7) Precorrin 2 <=> Sirohydrochlorin. Precorrin 2 + NAD+ <=> Sirohydrochlorin + NADH + H+ (R03947, EC 1.3.1.76). Catalysed by uroporphyrin-III C-methyltransferase / precorrin-2 dehydrogenase / sirohydrochlorin ferrochelatase: cysG; precorrin-2 dehydrogenase: cysG (XCC2003).
(8) Sirohydrochlorin <=> Siroheme. Siroheme + 2 H+ <=> Fe2+ + Sirohydrochlorin (R02864, EC 4.99.1.4). Catalysed by uroporphyrin-III C-methyltransferase / precorrin-2 dehydrogenase / sirohydrochlorin ferrochelatase: cysG.

Arginine biosynthesis, glutamate => acetylcitrulline => arginine (module M00845, complete in this genome):
(1) L-Glutamate <=> N-Acetyl-L-glutamate. Acetyl-CoA + L-Glutamate <=> CoA + N-Acetyl-L-glutamate (R00259, EC 2.3.1.1). Catalysed by bifunctional N-acetylglutamate synthase/kinase: argB (XCC2245).
(2) N-Acetyl-L-glutamate <=> N-Acetyl-L-glutamate 5-phosphate. ATP + N-Acetyl-L-glutamate <=> ADP + N-Acetyl-L-glutamate 5-phosphate (R02649, EC 2.7.2.8). Catalysed by bifunctional N-acetylglutamate synthase/kinase: argB.
(3) N-Acetyl-L-glutamate 5-phosphate <=> N-Acetyl-L-glutamate 5-semialdehyde. N-Acetyl-L-glutamate 5-semialdehyde + Orthophosphate + NADP+ <=> N-Acetyl-L-glutamate 5-phosphate + NADPH + H+ (R03443, EC 1.2.1.38). Catalysed by N-acetyl-gamma-glutamyl-phosphate reductase: argC (XCC2243).
(4) N-Acetyl-L-glutamate 5-semialdehyde <=> N-Acetylornithine. N-Acetylornithine + 2-Oxoglutarate <=> N-Acetyl-L-glutamate 5-semialdehyde + L-Glutamate (R02283, EC 2.6.1.11). Catalysed by acetylornithine/N-succinyldiaminopimelate aminotransferase: argD.
(5) N-Acetylornithine + Carbamoyl phosphate <=> N-Acetyl-L-citrulline. Carbamoyl phosphate + N-Acetylornithine <=> Orthophosphate + N-Acetyl-L-citrulline (R07245, EC 2.1.3.9). Catalysed by N-acetylornithine carbamoyltransferase: argF (XCC2249).
(6) N-Acetyl-L-citrulline <=> L-Citrulline. N-Acetyl-L-citrulline + H2O <=> Acetate + L-Citrulline (R09107, EC 3.5.1.16). Catalysed by acetylornithine deacetylase: argE (XCC2246).
(7) L-Citrulline + L-Aspartate <=> N-(L-Arginino)succinate. ATP + L-Citrulline + L-Aspartate <=> AMP + Diphosphate + N-(L-Arginino)succinate (R01954, EC 6.3.4.5). Catalysed by argininosuccinate synthase: argG (XCC2247).
(8) N-(L-Arginino)succinate <=> L-Arginine + Fumarate. N-(L-Arginino)succinate <=> Fumarate + L-Arginine (R01086, EC 4.3.2.1). Catalysed by argininosuccinate lyase: argH (XCC2242).

PreQ1 biosynthesis, GTP => 7-Aminomethyl-7-deazaguanine (module M00988, complete in this genome):
(1) GTP <=> Formamidopyrimidine nucleoside triphosphate. Reaction R00428 (folE, XCC1764), as in step 1 of module M00126.
(2) Formamidopyrimidine nucleoside triphosphate <=> 2,5-Diaminopyrimidine nucleoside triphosphate. Reaction R05046 (folE, XCC1764), as in step 2 of module M00126.
(3) 2,5-Diaminopyrimidine nucleoside triphosphate <=> 2,5-Diamino-6-(5'-triphosphoryl-3',4'-trihydroxy-2'-oxopentyl)-amino-4-oxopyrimidine. Reaction R05048 (folE, XCC1764), as in step 3 of module M00126.
(4) 2,5-Diamino-6-(5'-triphosphoryl-3',4'-trihydroxy-2'-oxopentyl)-amino-4-oxopyrimidine <=> 7,8-Dihydroneopterin 3'-triphosphate. Reaction R04639 (folE, XCC1764), as in step 4 of module M00126.
(5) 7,8-Dihydroneopterin 3'-triphosphate <=> 6-Carboxy-5,6,7,8-tetrahydropterin. 7,8-Dihydroneopterin 3'-triphosphate + H2O <=> 6-Carboxy-5,6,7,8-tetrahydropterin + Acetaldehyde + Triphosphate (R09959, EC 4.1.2.50). Catalysed by 6-pyruvoyltetrahydropterin/6-carboxytetrahydropterin synthase: ptps (XCC0589).
(6) 6-Carboxy-5,6,7,8-tetrahydropterin <=> 7-Carboxy-7-carbaguanine. 6-Carboxy-5,6,7,8-tetrahydropterin <=> 7-Carboxy-7-carbaguanine + Ammonia (R10002, EC 4.3.99.3). Catalysed by 7-carboxy-7-deazaguanine synthase: XCC3015.
(7) 7-Carboxy-7-carbaguanine <=> 7-Cyano-7-carbaguanine. 2 ATP + Ammonia + 7-Carboxy-7-carbaguanine <=> 2 AMP + 2 Diphosphate + 7-Cyano-7-carbaguanine (R09978, EC 6.3.4.20). Catalysed by 7-cyano-7-deazaguanine synthase: exsB (XCC3014).
(8) 7-Cyano-7-carbaguanine <=> 7-Aminomethyl-7-carbaguanine. 7-Aminomethyl-7-carbaguanine + 2 NADP+ <=> 7-Cyano-7-carbaguanine + 2 NADPH + 2 H+ (R07605, EC 1.7.1.13). Catalysed by 7-cyano-7-deazaguanine reductase: XCC3785.

Methylcitrate cycle (module M00982, complete in this genome):
(1) Oxaloacetate + Propanoyl-CoA <=> 2-Methylcitrate. 2-Methylcitrate + CoA <=> Propanoyl-CoA + Oxaloacetate + H2O (R00931, EC 2.3.3.5). Catalysed by 2-methylcitrate synthase: prpC.
(2) 2-Methylcitrate <=> 2-Methyl-trans-aconitate. 2-Methylcitrate <=> 2-Methyl-trans-aconitate + H2O (R11263, EC 4.2.1.117). Catalysed by 2-methylcitrate dehydratase (2-methyl-trans-aconitate forming): acnA (XCC1033).
(3) 2-Methyl-trans-aconitate <=> (Z)-But-2-ene-1,2,3-tricarboxylate (R11264, EC 5.3.3.-). Catalysed by 2-methylaconitate isomerase: XCC1036.
(4) (Z)-But-2-ene-1,2,3-tricarboxylate <=> (2S,3R)-3-Hydroxybutane-1,2,3-tricarboxylate. (2S,3R)-3-Hydroxybutane-1,2,3-tricarboxylate <=> (Z)-But-2-ene-1,2,3-tricarboxylate + H2O (R04425, EC 4.2.1.99). Catalysed by aconitate hydratase 2 / 2-methylisocitrate dehydratase: acnB; aconitate hydratase A / 2-methylisocitrate dehydratase: rpfA.
(5) (2S,3R)-3-Hydroxybutane-1,2,3-tricarboxylate <=> Succinate. (2S,3R)-3-Hydroxybutane-1,2,3-tricarboxylate <=> Pyruvate + Succinate (R00409, EC 4.1.3.30). Catalysed by isocitrate/methylisocitrate lyase: aceA (XCC0238); methylisocitrate lyase: prpB (XCC1031).
(6) Succinate <=> Fumarate. Reaction R02164 (sdhA, sdhB, sdhC, sdhD), as in step 8 of module M00009.
(7) Fumarate <=> (S)-Malate. Reaction R01082 (fumB, fumC), as in step 9 of module M00009.
(8) (S)-Malate <=> Oxaloacetate. Reaction R00342 (mdh), as in step 10 of module M00009.
